Model Exported from COBRA Toolbox (emilpaulitz/PCM): Cyanoamino acid metabolism
Organism: Arabidopsis thaliana
3 reactions and 10 genes.

- Cysteine + Hydrogen cyanide <=> H+, proton + Hydrosulfide + 3-Cyano-L-alanine in the chloroplast. L-cysteine hydrogen-sulfide-lyase (adding HCN) (EC 4.4.1.9), encoded by Potri.002G160800 or Potri.014G086300. Evidence and GPR from Uniprot or BRENDA
- H2O, water + 3-Cyano-L-alanine => L-Asparagine in the chloroplast. L-asparagine hydro-lyase (3-cyanoalanine-forming) (EC 3.5.5.4, 4.2.1.65), encoded by Potri.004G199600 or Potri.006G207700 or Potri.009G161001 or Potri.016G074200. Evidence and GPR from Uniprot or BRENDA
- H2O, water + L-Asparagine => Ammonia + Aspartate in the chloroplast. L-asparagine amidohydrolase (EC 3.5.1.1, 3.5.1.38, 3.5.5.4), encoded by Potri.004G199600 or Potri.006G207700 or Potri.009G161001 or Potri.016G074200 or Potri.002G122900 or Potri.014G080600 or Potri.012G063400 or Potri.014G022900. Evidence and GPR from Uniprot or BRENDA

Genes: Potri.004G199600, Potri.006G207700, Potri.009G161001, Potri.016G074200, Potri.002G122900, Potri.014G080600, Potri.012G063400, Potri.014G022900, Potri.002G160800, Potri.014G086300